Thiamine metabolism in an organism or community that the file does not name
Subsystem of 1496.17319.PATRIC.KEGGprot.bhi (csbl/cdifficile_diet_interactions), a genome-scale metabolic model of an organism or community that the file does not name. It holds 9 reactions and 16 genes.
The model file names no subsystems; reactions are grouped by the subsystem or pathway that their identifiers have in BiGG, VMH, KEGG or MetaCyc, so a group may be only a fragment of its pathway.
Identifiers like cdf:CD630_16000 are KEGG genes, often of other species, which seem to stand in for this genome's matching genes.

reaction | equation | compartment | EC | gene rule | PMID
Hydroxyethylthiazole Kinase | 4-Methyl-5--2-hydroxyethyl-thiazole + ATP ⇌ 4-Methyl-5--2-phosphoethyl-thiazole + ADP + H+ | cytosol | 2.7.1.50 | cdf:CD630_16000 or beo:BEH_07000 or bmet:BMMGA3_07545 | -
Tmp-Ppase | 4-Amino-2-methyl-5-diphosphomethylpyrimidine + H+ + 4-Methyl-5--2-phosphoethyl-thiazole ⇌ Thiamine phosphate + PPi | cytosol | 2.5.1.3 | cdf:CD630_17060 or pbj:VN24_01925 or cdf:CD630_16010 | -
Rxnqt-4191.D | H2O + Thiamine phosphate → Phosphate + H+ + Thiamin | cytosol | 3.1.3.-, 3.1.3.100, 3.1.3.2 | llm:llmg_1854 or pdc:CDIF630_03668 or cdf:CD630_25760 or psuu:Psuf_007680 or ddh:Desde_2778 | -
Thiamine Pyrophosphokinase | Thiamin + ATP ⇌ TPP + AMP + H+ | cytosol | 2.7.6.2 | jpo:G7058_02120 or cdf:CD630_25740 | -
Thiamin Diphosphate Phosphohydrolase | H2O + TPP ⇌ Phosphate + H+ + Thiamine phosphate | cytosol | 3.6.1.15 | pdc:CDIF630_03668 or cdf:CD630_25760 or psuu:Psuf_007680 or ddh:Desde_2778 | -
1-Deoxy-D-Xylulose-5-Phosphate Synthase | Pyruvate + H+ + Glyceraldehyde3-phosphate → 1-deoxy-D-xylulose5-phosphate + CO2 | cytosol | 2.2.1.7 | cdf:CD630_12070 | -
Hydroxymethylpyrimidine Kinase (Phosphorylating) | Toxopyrimidine + ATP ⇌ ADP + H+ + 4-Amino-5-phosphomethyl-2-methylpyrimidine | cytosol | 2.7.1.49 | cdf:CD630_15990 | -
Hydroxymethylpyrimidine Phosphokinase | 4-Amino-5-phosphomethyl-2-methylpyrimidine + ATP ⇌ ADP + 4-Amino-2-methyl-5-diphosphomethylpyrimidine | cytosol | 2.7.4.7 | cdf:CD630_15990 | -
2-(2-carboxy-4-methylthiazol-5-yl)ethyl phosphate isomerase | (2R,5Z)-4-methyl-5-[2-(phosphonatooxy)ethylidene]-2,5-dihydro-1,3-thiazole-2-carboxylate → 2-(2-Carboxy-4-methylthiazol-5-yl)ethyl phosphate | cytosol | 5.3.99.10 | bthi:BTK_04255 | -

Genes: cdf:CD630_16000, beo:BEH_07000, bmet:BMMGA3_07545, cdf:CD630_17060, pbj:VN24_01925, cdf:CD630_16010, jpo:G7058_02120, cdf:CD630_25740, llm:llmg_1854, pdc:CDIF630_03668, cdf:CD630_25760, psuu:Psuf_007680, ddh:Desde_2778, cdf:CD630_12070, cdf:CD630_15990, bthi:BTK_04255